iAB_RBC_283 (z-haiman/iRBC_GEM): Aminosugar metabolism
Organism: an organism or community that the file does not name
4 reactions and 7 genes.
The model file names no subsystems; reactions are grouped by the subsystem or pathway that their identifiers have in BiGG, VMH, KEGG or MetaCyc, so a group may be only a fragment of its pathway.

1. N-acetylglucosamine 2-epimerase, EC 5.1.3.8
   N-Acetyl-D-glucosamine <-> N-Acetyl-D-mannosamine  (cytosol)
   Genes: RENBP

2. N-Acetylneuraminate 9-phosphate pyruvate-lyase (pyruvate-phosphorylating), EC 2.5.1.57
   N-Acetyl-D-mannosamine 6-phosphate + H2O + Phosphoenolpyruvate -> N-Acetylneuraminate 9-phosphate + Phosphate  (cytosol)
   Genes: NANS

3. N-Acetylneuraminate 9-phosphate phosphohydrolase, EC 3.1.3.29
   N-Acetylneuraminate 9-phosphate + H2O -> N-Acetylneuraminate + Phosphate  (cytosol)
   Genes: NANP

4. Hexokinase (D-glucosamine:ATP), EC 2.7.1.1, 2.7.1.8
   ATP + D-Glucosamine -> ADP + D-Glucosamine 6-phosphate + H+  (cytosol)
   Genes: HK1 or HK1 or HK1 or HK1 or HK1 or HK2 or HK3 or HKDC1